AGORA2 Staphylococcus aureus subsp aureus 21334: Ubiquinone and other terpenoid-quinone biosynthesis
Organism: Staphylococcus aureus subsp aureus 21334
24 reactions and 9 genes.

1. Hydroxybenzoate octaprenyltransferase, EC 2.5.1.39
   4-hydroxybenzoate + all-trans-Octaprenyl diphosphate -> 3-Octaprenyl-4-hydroxybenzoate + Diphosphate  (cytosol)

2. Octaprenyl-hydroxybenzoate decarboxylase, EC 4.1.1.-
   3-Octaprenyl-4-hydroxybenzoate + H+ -> 2-Octaprenylphenol + CO2  (cytosol)

3. 2-Octaprenylphenol hydroxylase (anaerobic)
   2-Octaprenylphenol + 2 ATP + 3 H2O + NAD+ -> 2-Octaprenyl-6-hydroxyphenol + 2 ADP + 3 H+ + NADH + 2 phosphate  (cytosol)

4. 2-octaprenyl-6-hydroxyphenol methylase, EC 2.1.1.222, 2.1.1.64
   2-Octaprenyl-6-hydroxyphenol + S-Adenosyl-L-methionine -> 2-Octaprenyl-6-methoxyphenol + S-Adenosyl-L-homocysteine + H+  (cytosol)

5. 2-octaprenyl-6-methoxyphenol hydroxylase (anaerobic), EC 1.14.13.-
   2-Octaprenyl-6-methoxyphenol + 2 ATP + 3 H2O + NAD+ -> 2-Octaprenyl-6-methoxy-1,4-benzoquinol + 2 ADP + 3 H+ + NADH + 2 phosphate  (cytosol)

6. 2-Octaprenyl-6-methoxy-benzoquinol methylase, EC 2.1.1.201
   2-Octaprenyl-6-methoxy-1,4-benzoquinol + S-Adenosyl-L-methionine -> 2-Octaprenyl-3-methyl-6-methoxy- 1,4-benzoquinol + S-Adenosyl-L-homocysteine + H+  (cytosol)

7. 2-Octaprenyl-3-methyl-6-methoxy-1,4-benzoquinol hydroxylase (anaerobic), EC 1.14.13.-
   2-Octaprenyl-3-methyl-6-methoxy- 1,4-benzoquinol + 2 ATP + 3 H2O + NAD+ -> 2-Octaprenyl-3-methyl-5-hydroxy-6-methoxy-1,4-benzoquinol + 2 ADP + 3 H+ + NADH + 2 phosphate  (cytosol)

8. 3-Dimethylubiquinonol 3-methyltransferase, EC 2.1.1.64
   2-Octaprenyl-3-methyl-5-hydroxy-6-methoxy-1,4-benzoquinol + S-Adenosyl-L-methionine -> S-Adenosyl-L-homocysteine + H+ + Ubiquinol-8  (cytosol)

9. S-adenosylmethione,2-demthylmenaquinone methyltransferase (menaquinone 7)
   S-Adenosyl-L-homocysteine + Menaquinol 7 + NADP+ -> 2-Demethylmenaquinone 7 + S-Adenosyl-L-methionine + NADPH  (cytosol)

10. 1,4-dihydroxy-2-naphthoate polyprenyltransferase, EC 2.5.1.74
   2-Demethylmenaquinone 7 + CO2 + NADH + Diphosphate -> 1,4-Dihydroxy-2-naphthoate + all-trans-Heptaprenyl diphosphate + NAD+  (cytosol)

11. 1,4-dihydroxy-2-naphthoate octaprenyltransferase
   1,4-Dihydroxy-2-naphthoate + all-trans-Octaprenyl diphosphate -> 2-Demethylmenaquinone 8 + CO2 + H+ + Diphosphate  (cytosol)
   Genes: 904768.3.585.peg

12. S-adenosylmethione:2-demthylmenaquinone methyltransferase (menaquinone 8)
   2-Demethylmenaquinone 8 + S-Adenosyl-L-methionine <-> S-Adenosyl-L-homocysteine + H+ + Menaquinone 8  (cytosol)
   Genes: 904768.3.130.peg

13. 1,4-dihydroxy-2-naphthoate octaprenyltransferase, EC 2.5.1.74
   1,4-Dihydroxy-2-naphthoate + H+ + all-trans-Octaprenyl diphosphate -> 2-Demethylmenaquinol 8 + CO2 + Diphosphate  (cytosol)

14. S-adenosylmethione:2-demthylmenaquinole methyltransferase (menaquinone 8), EC 2.1.1.163
   2-Demethylmenaquinol 8 + S-Adenosyl-L-methionine -> S-Adenosyl-L-homocysteine + H+ + Menaquinol 8  (cytosol)

15. 2 succinyl 6 hydroxy 2 4 cyclohexadiene 1 carboxylate synthase, EC 4.2.99.20, 2.2.1.9
   2-Oxoglutarate + H+ + Isochorismate <-> 2-Succinyl-6-hydroxy-2,4-cyclohexadiene-1-carboxylate + CO2 + Pyruvate  (cytosol)

16. O-succinylbenzoate-CoA synthase, EC 4.2.1.-
   2-Succinyl-6-hydroxy-2,4-cyclohexadiene-1-carboxylate -> H2O + o-Succinylbenzoate  (cytosol)
   Genes: 904768.3.1888.peg

17. o-succinylbenzoate-CoA ligase, EC 6.2.1.26
   ATP + CoA + o-Succinylbenzoate -> AMP + Diphosphate + O-Succinylbenzoyl-CoA  (cytosol)
   Genes: 904768.3.1889.peg

18. 1,4-dihydroxy-2-naphthoyl-CoA synthase
   H+ + O-Succinylbenzoyl-CoA -> 1,4-Dihydroxy-2-naphthoyl-CoA + H2O  (cytosol)
   Genes: SA21334_RS07080

19. 1,4-dihydroxy-2-naphthoyl-CoA hydrolase
   1,4-Dihydroxy-2-naphthoyl-CoA + H2O -> CoA + 1,4-Dihydroxy-2-naphthoate + H+  (cytosol)

20. naphthoate synthase, EC 4.1.3.36
   O-Succinylbenzoyl-CoA -> CoA + 1,4-Dihydroxy-2-naphthoate  (cytosol)
   Genes: 904768.3.589.peg

21. 4-hydroxybenzoate:pyruvate ligase, reversible
   4-hydroxybenzoate + Pyruvate <-> chorismate  (cytosol)

22. isochorismate synthase, EC 5.4.99.6
   chorismate <-> Isochorismate  (cytosol)
   Genes: 904768.3.586.peg

23. 2-succinyl-5-enolpyruvyl-6-hydroxy-3-cyclohexene-1-carboxylic-acid synthase, EC 2.2.1.9
   2-Oxoglutarate + H+ + Isochorismate -> 2-Succinyl-5-enolpyruvyl-6-hydroxy-3-cyclohexene-1-carboxylate + CO2  (cytosol)
   Genes: 904768.3.587.peg

24. 2-succinyl-6-hydroxy-2,4-cyclohexadiene-1-carboxylate synthase, EC 4.2.99.20
   2-Succinyl-5-enolpyruvyl-6-hydroxy-3-cyclohexene-1-carboxylate -> 2-Succinyl-6-hydroxy-2,4-cyclohexadiene-1-carboxylate + Pyruvate  (cytosol)
   Genes: 904768.3.588.peg